Other Amino Acid Metabolism in an organism or community that the file does not name
Subsystem of SRR9205974.asm1 (Gibbons-Lab/2021_microbiome_course_data), a genome-scale metabolic model of an organism or community that the file does not name. It holds 3 reactions and 3 genes.
The model file names no subsystems; reactions are grouped by the subsystem or pathway that their identifiers have in BiGG, VMH, KEGG or MetaCyc, so a group may be only a fragment of its pathway.

- Acetamide + H2O -> Acetate + Ammonium in the cytosol. Amidase (EC 3.5.1.4), encoded by k141_1258_141 or k141_934_2. Rhea 45048, 45049; KEGG R00321; MetaNetX MNXR95815.
- Choline + NAD+ -> Betaine aldehyde + H+ + NADH in the cytosol. Choline dehydrogenase (EC 1.1.1.1), encoded by k141_1982_419. Rhea 33051, 33052; KEGG R08557; MetaNetX MNXR96697.
- H+ + Ammonium hydroxide <-> H2O + Ammonium in the cytosol. NH4OH dissociation, no gene assigned. MetaNetX MNXR101949.